Fructose and mannose metabolism in Pedobacter heparinus DSM 2366
Subsystem of KBase model GCF_000023825.1, a genome-scale metabolic model of Pedobacter heparinus DSM 2366. It holds 9 reactions and 9 genes.
The model file names no subsystems; reactions are grouped by the subsystem or pathway that their identifiers have in BiGG, VMH, KEGG or MetaCyc, so a group may be only a fragment of its pathway.

1. D-Fructose 1-phosphate D-glyceraldehyde-3-phosphate-lyase, EC 4.1.2.13
   D-fructose-1-phosphate <-> Glycerone-phosphate + D-Glyceraldehyde  (cytosol)
   Genes: PHEP_RS07070

2. L-Rhamnulose-1-phosphate lactaldehyde-lyase, EC 4.1.2.19
   L-Rhamnulose 1-phosphate <-> Glycerone-phosphate + L-Lactaldehyde  (cytosol)
   Genes: PHEP_RS19370

3. GDP-L-fucose:NADP+ 4-oxidoreductase (3,5-epimerizing), EC 1.1.1.271
   NADP + GDP-L-fucose <-> NADPH + H+ + GDP-4-dehydro-D-rhamnose  (cytosol)
   Genes: PHEP_RS21040

4. D-Glucitol:NAD+ 2-oxidoreductase, EC 1.1.1.124, 1.1.1.138, 1.1.1.14
   NAD + Sorbitol <-> NADH + H+ + D-Fructose  (cytosol)
   Genes: PHEP_RS13565

5. D-Mannitol:NAD+ 2-oxidoreductase, EC 1.1.1.11, 1.1.1.124, 1.1.1.138
   NAD + D-Mannitol <-> NADH + H+ + D-Fructose  (cytosol)
   Genes: PHEP_RS18775

6. L-Rhamnose ketol-isomerase, EC 5.3.1.14
   L-Rhamnose <-> L-Rhamnulose  (cytosol)
   Genes: PHEP_RS19365

7. D-Mannose 6-phosphate 1,6-phosphomutase, EC 5.4.2.8
   D-mannose-6-phosphate <-> D-Mannose1-phosphate  (cytosol)
   Genes: PHEP_RS07055

8. GDP:D-mannose-1-phosphate guanylyltransferase, EC 2.7.7.22
   GDP + D-Mannose1-phosphate <-> Phosphate + GDP-mannose  (cytosol)
   Genes: PHEP_RS10225

9. GDP-mannose 4,6-hydro-lyase (GDP-4-dehydro-6-deoxy-D-mannose-forming), EC 4.2.1.47
   GDP-mannose -> H2O + GDP-4-dehydro-D-rhamnose  (cytosol)
   Genes: PHEP_RS19955

Genes: PHEP_RS19955, PHEP_RS07070, PHEP_RS10225, PHEP_RS21040, PHEP_RS13565, PHEP_RS18775, PHEP_RS19365, PHEP_RS19370, PHEP_RS07055